TCA cycle VI (Helicobacter) in Isoalcanivorax pacificus
Subsystem of Alcanivorax-pacificus (paromita98/RECONSTRUCTION-OF-GENOME-SCALE-METABOLIC-MODEL), a genome-scale metabolic model of Isoalcanivorax pacificus. It holds 27 reactions and 6 genes.

- O2 + L-Malate -> H2O2 + Oxaloacetate in the cytosol. (S)-Malate:oxygen oxidoreductase (EC 1.1.5.4, 1.1.3.3), no gene assigned. KEGG R00360; MetaNetX MNXR101715.
- H2O + Acetyl-CoA + Oxaloacetate -> H+ + CoA + Citrate in the cytosol. acetyl-CoA:oxaloacetate C-acetyltransferase (thioester-hydrolysing) (EC 2.3.3.3, 2.3.3.16, 2.3.3.1, 4.1.3.7), encoded by NZ_CP004387_1_2125615_2124545. KEGG R00351; MetaNetX MNXR96920.
- Citrate <-> Isocitrate in the cytosol. citrate hydroxymutase (EC 4.2.1.3, 4.2.1.4), encoded by NZ_CP004387_1_2207663_2210242. KEGG R01324; MetaNetX MNXR95384.
- NADP + Isocitrate -> CO2 + 2-Oxoglutarate + NADPH in the cytosol. Isocitrate:NADP+ oxidoreductase (decarboxylating) (EC 1.1.1.42), encoded by NZ_CP004387_1_1989871_1991124. KEGG R00267; MetaNetX MNXR100781.
- H+ + CO2 + Succinyl-CoA + 2 Reducedferredoxin <-> 2-Oxoglutarate + CoA + 2 Oxidizedferredoxin in the cytosol. 2-oxoglutarate synthase (EC 1.2.7.3, 1.2.7.9), no gene assigned.
- NADP + Isocitrate <-> H+ + NADPH + Oxalosuccinate in the cytosol. Isocitrate:NADP+ oxidoreductase (decarboxylating) (EC 1.1.1.42), encoded by NZ_CP004387_1_1989871_1991124. KEGG R01899; MetaNetX MNXR105340.
- H+ + Oxalosuccinate -> CO2 + 2-Oxoglutarate in the cytosol. oxalosuccinate carboxy-lyase (2-oxoglutarate-forming) (EC 1.1.1.42), encoded by NZ_CP004387_1_1989871_1991124. KEGG R00268; MetaNetX MNXR105305.
- NADP + D-threo-Isocitric acid <-> H+ + NADPH + Oxalosuccinate in the cytosol. Isocitrate:NADP+ oxidoreductase (EC 1.1.1.42), encoded by NZ_CP004387_1_1989871_1991124.
- NADP + D-erythro-Isocitric acid <-> H+ + NADPH + Oxalosuccinate in the cytosol. Isocitrate:NADP+ oxidoreductase (EC 1.1.1.42), encoded by NZ_CP004387_1_1989871_1991124.
- Isocitrate <-> H2O + cis-Aconitate in the cytosol. isocitrate hydro-lyase (cis-aconitate-forming) (EC 4.2.1.3, 4.2.1.4), encoded by NZ_CP004387_1_2207663_2210242. KEGG R01900; MetaNetX MNXR95387.
- Citrate <-> H2O + cis-Aconitate in the cytosol. citrate hydro-lyase (cis-aconitate-forming) (EC 4.2.1.3, 4.2.1.4), encoded by NZ_CP004387_1_2207663_2210242. KEGG R01325; MetaNetX MNXR95386.
- D-threo-Isocitric acid <-> H2O + cis-Aconitate in the cytosol. isocitrate hydro-lyase (cis-aconitate-forming) (EC 4.2.1.3, 4.2.1.4), encoded by NZ_CP004387_1_2207663_2210242.
- D-erythro-Isocitric acid <-> H2O + cis-Aconitate in the cytosol. isocitrate hydro-lyase (cis-aconitate-forming) (EC 4.2.1.3, 4.2.1.4), encoded by NZ_CP004387_1_2207663_2210242.
- Citrate <-> D-threo-Isocitric acid in the cytosol. citrate hydroxymutase (EC 4.2.1.3, 4.2.1.4), encoded by NZ_CP004387_1_2207663_2210242.
- NADP + D-threo-Isocitric acid -> CO2 + 2-Oxoglutarate + NADPH in the cytosol. Isocitrate:NADP+ oxidoreductase (decarboxylating) (EC 1.1.1.42), encoded by NZ_CP004387_1_1989871_1991124.
- Citrate <-> D-erythro-Isocitric acid in the cytosol. citrate hydroxymutase (EC 4.2.1.3, 4.2.1.4), encoded by NZ_CP004387_1_2207663_2210242.
- NADP + D-erythro-Isocitric acid -> CO2 + 2-Oxoglutarate + NADPH in the cytosol. Isocitrate:NADP+ oxidoreductase (decarboxylating) (EC 1.1.1.42), encoded by NZ_CP004387_1_1989871_1991124.
- L-Malate <-> H2O + Fumarate in the cytosol. (S)-malate hydro-lyase (fumarate-forming) (EC 4.2.1.2), encoded by NZ_CP004387_1_4141861_4140509. KEGG R01082; MetaNetX MNXR99705.
- Fumarate + Menaquinol 8 -> Succinate + Menaquinone 8 in the cytosol. fumarate reductase (EC 1.3.5.1), encoded by NZ_CP004387_1_1780771_1782543 or NZ_CP004387_1_1782562_1783269.
- Succinate + Ubiquinone-8 -> Fumarate + Ubiquinol-8 in the cytosol. fumarate reductase complex (i.e. FRD, involved in anaerobic respiration, repressed in aerobic respiration) (EC 1.3.5.1), encoded by NZ_CP004387_1_1780771_1782543 or NZ_CP004387_1_1782562_1783269.
- Fumarate + 2-Demethylmenaquinol 8 -> Succinate + 2-Demethylmenaquinone 8 in the cytosol. fumarate reductase (EC 1.3.5.1), encoded by NZ_CP004387_1_1780771_1782543 or NZ_CP004387_1_1782562_1783269.
- Succinate + Ubiquinone-6 -> Fumarate + Ubiquinol-6 in the cytosol. Succinic dehydrogenase (EC 1.3.5.1), encoded by NZ_CP004387_1_1780771_1782543 or NZ_CP004387_1_1782562_1783269.
- Fumarate [cytosol] + mql7 [extracellular space] <-> Succinate [cytosol] + Menaquinone 7 [extracellular space]. succinate dehydrogenase (menaquinol 7:0 proton) (EC 1.3.5.1), encoded by NZ_CP004387_1_1780771_1782543 or NZ_CP004387_1_1782562_1783269.
- Fumarate [cytosol] + methymenaquinol 7 [extracellular space] -> Succinate [cytosol] + methylmenaquinone 7 [extracellular space]. succinate dehydrogenase (methylmenaquinol 7: 0proton) (EC 1.3.5.1), encoded by NZ_CP004387_1_1780771_1782543 or NZ_CP004387_1_1782562_1783269.
- L-Malate + Menaquinone 8 -> Oxaloacetate + Menaquinol 8 in the cytosol. Malate dehydrogenase (menaquinone 8 as acceptor) (EC 1.1.5.4, 1.1.3.3), no gene assigned.
- L-Malate + Ubiquinone-8 -> Oxaloacetate + Ubiquinol-8 in the cytosol. FAD-dependent malate dehydrogenase (EC 1.1.5.4, 1.1.3.3), no gene assigned.
- L-Malate + Menaquinone6 -> Oxaloacetate + Menaquinol6 in the cytosol. MDH4 (EC 1.1.5.4, 1.1.3.3), no gene assigned.

Genes: NZ_CP004387_1_1989871_1991124, NZ_CP004387_1_2125615_2124545, NZ_CP004387_1_4141861_4140509, NZ_CP004387_1_2207663_2210242, NZ_CP004387_1_1780771_1782543, NZ_CP004387_1_1782562_1783269